EMBL GEMs Eubacterium eligens ATCC 27750: Folate Metabolism
Organism: Eubacterium eligens ATCC 27750
9 reactions and 9 genes.
The model file names no subsystems; reactions are grouped by the subsystem or pathway that their identifiers have in BiGG, VMH, KEGG or MetaCyc, so a group may be only a fragment of its pathway.

reaction | equation | compartment | EC | gene rule | PMID
FTHFLi: Formate-tetrahydrofolate ligase | ATP + Formate + 5,6,7,8-Tetrahydrofolate -> 10-Formyltetrahydrofolate + ADP + Phosphate | cytosol | 6.3.4.3 | EUBELI_RS07140 [WP_012739702_1] | -
MTHFC: Methenyltetrahydrofolate cyclohydrolase | H2O + 5,10-Methenyltetrahydrofolate <-> 10-Formyltetrahydrofolate + H+ | cytosol | 3.5.4.9 | EUBELI_RS02100 [WP_012738686_1] or EUBELI_RS02105 [WP_012738687_1] or EUBELI_RS07140 [WP_012739702_1] | -
GCALDD: Glycolaldehyde dehydrogenase | Glycolaldehyde + H2O + NAD+ -> Glycolate + 2 H+ + NADH | cytosol | 1.2.1.21 | EUBELI_RS02065 [WP_041687921_1] | -
MTHFD: Methylenetetrahydrofolate dehydrogenase (NADP) | 5,10-Methylenetetrahydrofolate + NADP+ <-> 5,10-Methenyltetrahydrofolate + NADPH | cytosol | 1.5.1.5 | EUBELI_RS02105 [WP_012738687_1] | -
THFAT: Tetrahydrofolate aminomethyltransferase | H2O + 5,10-Methenyltetrahydrofolate -> 5-Formyltetrahydrofolate + H+ | cytosol | 2.1.2.10 | glyA [WP_022097500_1] | -
FTHFCL: 5 formethyltetrahydrofolate cyclo ligase | 5-Formyltetrahydrofolate + ATP -> ADP + 5,10-Methenyltetrahydrofolate + Phosphate | cytosol | 6.3.3.2 | EUBELI_RS04755 [WP_012739222_1] | -
MTHFR3: 5 10 methylenetetrahydrofolatereductase  NADPH | 2 H+ + 5,10-Methylenetetrahydrofolate + NADPH -> 5-Methyltetrahydrofolate + NADP+ | cytosol | 1.5.1.20 | EUBELI_RS06220 [WP_012739515_1] | -
DHFOR2: Dihydrofolate reductase | 7,8-Dihydrofolate + NADP+ <-> NADPH + Folate | cytosol | - | EUBELI_RS08565 [WP_012740003_1] | -
FOLR2: Folate reductase | NADPH + Folate -> 7,8-Dihydrofolate + NADP+ | cytosol | 1.5.1.3 | EUBELI_RS06160 [WP_012739502_1] | -